Anaplerotic Reactions in an organism or community that the file does not name
Subsystem of SRR9274794.asm1 (Gibbons-Lab/2021_microbiome_course_data), a genome-scale metabolic model of an organism or community that the file does not name. It holds 4 reactions and 5 genes.
The model file names no subsystems; reactions are grouped by the subsystem or pathway that their identifiers have in BiGG, VMH, KEGG or MetaCyc, so a group may be only a fragment of its pathway.

- L-Malate + Nicotinamide adenine dinucleotide phosphate -> CO2 + Nicotinamide adenine dinucleotide phosphate - reduced + Pyruvate in the cytosol. Malic enzyme (NADP) (EC 1.1.1.40), encoded by k141_45_7.
- H2O + Diphosphate -> H+ + 2 Phosphate in the cytosol. Inorganic diphosphatase (EC 3.6.1.1), encoded by k141_14_121 or k141_47_14 or k141_48_96.
- H2O + Inorganic triphosphate -> H+ + Phosphate + Diphosphate in the cytosol. Inorganic triphosphatase (EC 3.6.1.25), encoded by k141_14_121 or k141_47_14.
- CO2 + H2O + Phosphoenolpyruvate -> H+ + Oxaloacetate + Phosphate in the cytosol. Phosphoenolpyruvate carboxylase (EC 4.1.1.31), encoded by k141_71_54.